One subsystem of Lactobacillus delbrueckii subsp. lactis (Tjmoutinho/Lactobacillus), a genome-scale metabolic model of Lactobacillus delbrueckii subsp. lactis: 4 reactions and 4 genes.
The model file names no subsystems; reactions are grouped by the subsystem or pathway that their identifiers have in BiGG, VMH, KEGG or MetaCyc, so a group may be only a fragment of its pathway.

- ATP + Thiamin <-> AMP + TPP + H+ in the cytosol. ATP:thiamine diphosphotransferase (EC 2.7.6.2), encoded by 29397_._19_._peg_._1463.
- ATP + H+ + Thiamine phosphate <-> ADP + TPP in the cytosol. ATP:thiamin-phosphate phosphotransferase (EC 2.7.4.16), encoded by 29397_._19_._peg_._1022.
- H2O + Thiamin -> H+ + Toxopyrimidine + 4-Methyl-5--2-hydroxyethyl-thiazole in the cytosol. Thiamin hydrolase (EC 3.5.99.2), encoded by 29397_._19_._peg_._2185.
- Pyruvate + H+ + Glyceraldehyde3-phosphate -> CO2 + 1-deoxy-D-xylulose5-phosphate in the cytosol. 1-Deoxy-D-xylulose-5-phosphate pyruvate-lyase (carboxylating) (EC 2.2.1.7), encoded by 29397_._19_._peg_._1665.

Subsystem: Thiamine metabolism